Transport, Outer Membrane in an organism or community that the file does not name
Subsystem of SRR9275011.asm1 (Gibbons-Lab/2021_microbiome_course_data), a genome-scale metabolic model of an organism or community that the file does not name. It holds 20 reactions.
The model file names no subsystems; reactions are grouped by the subsystem or pathway that their identifiers have in BiGG, VMH, KEGG or MetaCyc, so a group may be only a fragment of its pathway.

1. 2 5 diketo D gluconate transport via diffusion  extracellular to periplasm (25DKGLCNtex)
   2,5-diketo-D-gluconate [extracellular space] <-> 2,5-diketo-D-gluconate [periplasm]

2. Ketogluconate transport via diffusion  extracellular to periplasm (2DHGLCNtex)
   2-Dehydro-D-gluconate [extracellular space] <-> 2-Dehydro-D-gluconate [periplasm]

3. 3OXOADPt LPAREN ex RPAREN (3OXOADPt_ex)
   3-Oxoadipate [extracellular space] <-> 3-Oxoadipate [periplasm]

4. 4-Hydroxybenzoate transport (extracellular) (4HBZtex)
   4-Hydroxybenzoate [extracellular space] <-> 4-Hydroxybenzoate [periplasm]

5. Beta Alaninamide transport via diffusion  extracellular to periplasm (BLAMDtex)
   Beta Alaninamide [extracellular space] <-> Beta Alaninamide [periplasm]

6. Benzyl alcohol transport via diffusion (extraorganism to periplasm) (BZALCtex)
   Benzyl alcohol [periplasm] <-> Benzyl alcohol [extracellular space]

7. Co transport via diffusion (extracellular to periplasm) (COt_1)
   Carbon monoxide [extracellular space] <-> Carbon monoxide [periplasm]
   Genes: none (spontaneous)

8. Creatine transport via diffusion  extracellular to periplasm (CREATtex)
   Creatine cytosol [extracellular space] <-> Creatine cytosol [periplasm]

9. Creatinine transport via diffusion  extracellular to periplasm (CRTNtex)
   Creatinine [extracellular space] <-> Creatinine [periplasm]

10. Ferric-dicitrate transport via ton system (extracellular) (FE3DCITtonex)
   Fe(III)dicitrate [extracellular space] + H+ [periplasm] -> Fe(III)dicitrate [periplasm] + H+ [cytosol]

11. Fe-enterobactin transport via ton system (extracellular) (FEENTERtonex)
   Fe-enterobactin [extracellular space] + H+ [periplasm] -> Fe-enterobactin [periplasm] + H+ [cytosol]

12. Glutarate transport via diffusion  extracellular to periplasm (GLUTARtex)
   Glutarate [extracellular space] <-> Glutarate [periplasm]

13. Bicarbonate transport via diffusion (extracellular to periplasm) (HCO3tex)
   Bicarbonate [extracellular space] <-> Bicarbonate [periplasm]

14. Indole 3 acetate transport  exterior (IND3ACtex)
   Indole 3 acetate [periplasm] <-> Indole 3 acetate [extracellular space]

15. Maltohexaose transport via diffusion (extracellular to periplasm) irreversible (MALTHXtexi)
   Maltohexaose [extracellular space] -> Maltohexaose [periplasm]

16. MaltoseMaltotriose transport via diffusion (extracellular to periplasm) irreversible (MALTtexi)
   Maltose [extracellular space] -> Maltose [periplasm]

17. Phenylethanol transport difusion (PEALtex)
   Phenylethyl alcohol [extracellular space] <-> Phenylethyl alcohol [periplasm]

18. R 3 Hydroxy acid transport diffusion C142  extracellularperiplasm (RHA142tex)
   3 hydroxy 5Z 8Z tetradecedienic acid [periplasm] <-> 3 hydroxy 5Z 8Z tetradecedienic acid [extracellular space]

19. Salmochelin S4 Fe III transport via ton system extracellular (SALCHS4FEtonex)
   H+ [periplasm] + Salmochelin-S4-Fe-III [extracellular space] -> H+ [cytosol] + Salmochelin-S4-Fe-III [periplasm]

20. Trinitrotoluene transport via diffusion  extracellular to periplasm  irreversible (TNTtex)
   2 4 6 Trinitrotoluene [extracellular space] -> 2 4 6 Trinitrotoluene [periplasm]